One subsystem of gapfilled_cpd00557_c0 (C-CoMP-STC/GEM-mit1002), a genome-scale metabolic model of an organism or community that the file does not name: 15 reactions and 10 genes.
The model file names no subsystems; reactions are grouped by the subsystem or pathway that their identifiers have in BiGG, VMH, KEGG or MetaCyc, so a group may be only a fragment of its pathway.

1. (R)-2,3-Dihydroxy-3-methylpentanoate:NADP+ oxidoreductase (isomerizing), EC 1.1.1.86
   NADP + 2,3-Dihydroxy-3-methylvalerate <=> NADPH + H+ + (R)-3-Hydroxy-3-methyl-2-oxopentanoate  (cytosol)
   Genes: 3924

2. L-Valine:pyruvate aminotransferase, EC 2.6.1.66
   Pyruvate + L-Valine <=> L-Alanine + 3-Methyl-2-oxobutanoate  (cytosol)
   Genes: 2260

3. acetyl-CoA:3-methyl-2-oxobutanoate C-acetyltransferase (thioester-hydrolysing, carboxymethyl-forming), EC 2.3.3.13, 4.1.3.12
   H2O + Acetyl-CoA + 3-Methyl-2-oxobutanoate => CoA + H+ + 2-Isopropylmalate  (cytosol)
   Genes: 925

4. 2-Isopropylmalate hydro-lyase, EC 4.2.1.33
   2-Isopropylmalate <=> H2O + 2-Isopropylmaleate  (cytosol)
   Genes: (922 and 923) or 923 or 922

5. 3-Isopropylmalate hydro-lyase, EC 4.2.1.33
   3-Isopropylmalate <=> H2O + 2-Isopropylmaleate  (cytosol)
   Genes: (922 and 923) or 923 or 922

6. 3-Isopropylmalate:NAD+ oxidoreductase, EC 1.1.1.85
   NAD + 3-Isopropylmalate <=> NADH + H+ + 2-isopropyl-3-oxosuccinate  (cytosol)
   Genes: 924

7. 2-Oxo-4-methyl-3-carboxypentanoate decarboxylation
   H+ + 2-isopropyl-3-oxosuccinate => CO2 + 4MOP  (cytosol)

8. L-Isoleucine:NAD+ oxidoreductase(deaminating), EC 1.4.1.9
   H2O + NAD + L-Isoleucine <=> NADH + NH3 + H+ + 3MOP  (cytosol)
   Genes: 1120

9. (R)-2,3-Dihydroxy-3-methylpentanoate hydro-lyase, EC 4.2.1.9
   2,3-Dihydroxy-3-methylvalerate => H2O + 3MOP  (cytosol)
   Genes: 3920

10. (2R,3S)-3-methylmalate:NAD+ oxidoreductase, EC 1.1.1.85
   NADH + CO2 + 2-Oxobutyrate <=> NAD + D-erythro-3-Methylmalate  (cytosol)
   Genes: 924

11. (R)-2,3-Dihydroxy-3-methylbutanoate:NADP+ oxidoreductase (isomerizing), EC 1.1.1.86
   NADP + 2,3-Dihydroxy-isovalerate <=> NADPH + H+ + 2-Oxo-3-hydroxyisovalerate  (cytosol)
   Genes: 3924

12. pyruvate:2-oxobutanoate acetaldehydetransferase (decarboxylating), EC 2.2.1.6
   Pyruvate + H+ + 2-Oxobutyrate => CO2 + 2-Aceto-2-hydroxybutanoate  (cytosol)
   Genes: 487 or 488

13. pyruvate:pyruvate acetaldehydetransferase (decarboxylating), EC 2.2.1.6, 4.1.3.18
   2 Pyruvate + H+ => CO2 + (2S)-2-hydroxy-2-methyl-3-oxobutanoate  (cytosol)

14. rxn05109, EC 2.3.1.182
   H2O + Pyruvate + Acetyl-CoA => CoA + H+ + D-Citramalate  (cytosol)

15. (R)-2-Methylmalate hydro-lyase, EC 4.2.1.35
   D-Citramalate <=> H2O + Citraconate  (cytosol)

Genes: 925, 3924, 2260, 922, 923, 924, 1120, 3920, 487, 488

Subsystem: Valine, leucine and isoleucine biosynthesis